Miscellaneous in Bacillus cereus HuA2 3
Subsystem of AGORA2 Bacillus cereus HuA2 3, a genome-scale metabolic model of Bacillus cereus HuA2 3, version 2.01. It holds 20 reactions and 50 genes.

1. alpha-amino acid:NADP+ oxidoreductase (deaminating) (AAMNAOR)
   alpha-Amino acid + H2O + NADP+ <=> 2-Oxocarboxylate + NADPH + Ammonium  (cytosol)
   Genes: WP_000171363.1 or IG5_RS24955

2. L-amino-aicd:NAD+ oxidoreductase (deaminating) (LAAOR)
   H2O + L-2-Amino acid + NAD+ <=> 2-Oxocarboxylate + NADH + Ammonium  (cytosol)
   Genes: WP_000171363.1 or IG5_RS24955

3. 2-Oxo-acid carboxy-lyase (OACL)
   2-Oxocarboxylate + H+ <=> Aldehyde + CO2  (cytosol)
   Genes: IG5_RS16335

4. primary_alcohol:NAD+ oxidoreductase (POHNADOR)
   Primary alcohol + NAD+ <=> Aldehyde + H+ + NADH  (cytosol)
   Genes: WP_001158487.1 or IG5_RS25975 or WP_000645240.1 or WP_016091118.1 or IG5_RS17245 or WP_001215030.1 or IG5_RS15375

5. D-Amino acid:pyruvate aminotransferase (PYRAT)
   D-Amino acid + H+ + Pyruvate <=> 2-Oxocarboxylate + D-alanine  (cytosol)
   Genes: WP_002040014.1 or WP_000648376.1

6. ADP:alpha-D-aldose-1-phosphate adenylyltransferase (AAPAT)
   ADP + beta-L-Aldose 1-phosphate <=> ADP-aldose + phosphate  (cytosol)
   Genes: WP_000213327.1

7. Amide hydrolase (AMDH)
   Amide + H2O <=> R total + Ammonium  (cytosol)
   Genes: (WP_001067632.1 or IG5_RS15530 or WP_000811520.1 or IG5_RS04960) or (IG5_RS19260 or IG5_RS20250 or WP_016091214.1 or IG5_RS17725 or WP_000346271.1 or WP_016091184.1)

8. cyclic 2,3-diphosphoglycerate synthase (CSDPGS)
   2,3-bisphosphonato-D-glycerate(5-) + ATP + H+ <=> ADP + Cyclic 2,3-bisphospho-D-glycerate + phosphate  (cytosol)
   Genes: IG5_RS03230 or WP_000488380.1

9. 2-Deoxyribonucleoside triphosphate:oxydized-thioredoxin 2-oxidoreductase (DORNTPOR)
   2-Deoxyribonucleoside triphosphate + H2O + Oxidized thioredoxin <=> Ribonucleoside triphosphate + Reduced thioredoxin  (cytosol)
   Genes: WP_000941742.1

10. D-Glyceraldehyde 3-phosphate phosphatase (GLYALDPP)
   L-arginine + Glyceraldehyde 3-phosphate <=> H+ + L-N2-(2-Carboxyethyl)arginine + phosphate  (cytosol)
   Genes: IG5_RS01985 or IG5_RS01750 or WP_000411271.1 or WP_000413251.1

11. Carboxylic Acid Dissociation (H2CO3D), EC 4.2.1.1
   CO2 + H2O <=> H+ + Bicarbonate  (cytosol)
   Genes: WP_000838170.1 or IG5_RS19635 or WP_000677291.1 or WP_000926486.1 or IG5_RS00910 or IG5_RS28070 or IG5_RS07845

12. Peptidylproline Cis-Trans-Isomerase (HMR_9492), EC 5.2.1.8
   Peptidylproline-(Omega=0) <=> Peptidylproline-(Omega=180)  (cytosol)
   Genes: WP_000727478.1 or WP_001214219.1 or WP_000710079.1

13. S-Adenosyl-L-Methionine:tRNA Guanine N7-Methyltransferase; (HMR_9520), EC 2.1.1.33
   tRNA-Containing-N7-Methylguanine + S-Adenosyl-L-homocysteine + H+ <=> tRNA-Guanine + S-Adenosyl-L-methionine  (cytosol)
   Genes: WP_016090890.1

14. alcohol:NAD+ oxidoreductase (OHNADOR)
   2-Hydroxymethylnaphthalene + NAD+ <=> 2-Naphthaldehyde + H+ + NADH  (cytosol)
   Genes: IG5_RS17245 or IG5_RS25975 or WP_000645240.1 or WP_016091118.1 or WP_001158487.1 or IG5_RS15375 or WP_001215030.1

15. alcohol:NAD+ oxidoreductase (OHOR)
   1-Hydroxymethylnaphthalene + NAD+ <=> 1-Naphthaldehyde + H+ + NADH  (cytosol)
   Genes: IG5_RS15375 or WP_001215030.1 or IG5_RS25975 or WP_000645240.1 or WP_016091118.1 or IG5_RS17245 or WP_001158487.1

16. [Acetyl-CoA carboxylase] phosphate phosphohydrolase (PPH)
   [Acetyl-CoA carboxylase] phosphate + H2O <=> [Acetyl-CoA carboxylase] + H+ + phosphate  (cytosol)
   Genes: WP_000437654.1 or WP_016090704.1

17. Peroxidase (Multiple Substrates) (PRDX), EC 1.11.1.21, 1.11.1.6, 1.11.1.7
   Hydrogen peroxide + methanol => formaldehyde + 2 H2O  (cytosol)
   Genes: WP_016090923.1 or WP_001003629.1 or IG5_RS19005 or IG5_RS10065

18. Secondary_alcohol:NAD+ oxidoreductase (SOHOR)
   Secondary alcohol + NAD+ <=> H+ + Ketone + NADH  (cytosol)
   Genes: IG5_RS15375 or WP_001215030.1 or WP_000645240.1 or WP_016091118.1 or IG5_RS25975 or IG5_RS17245 or WP_001158487.1

19. CTP:D-Tagatose 6-Phosphate 1-Phosphotransferase (r0610)
   D-tagatofuranose 6-phosphate(2-) + CTP <=> D-tagatofuranose 1,6-bisphosphate(4-) + CDP + H+  (cytosol)
   Genes: IG5_RS02835 or IG5_RS02830 or WP_000148219.1

20. ITP:D-Tagatose 6-Phosphate 1-Phosphotransferase (r0611)
   D-tagatofuranose 6-phosphate(2-) + ITP(3-) <=> D-tagatofuranose 1,6-bisphosphate(4-) + H+ + IDP(3-)  (cytosol)
   Genes: IG5_RS02835 or IG5_RS02830 or WP_000148219.1

Genes: WP_000171363.1, IG5_RS24955, WP_000213327.1, WP_001067632.1, IG5_RS15530, WP_000811520.1, IG5_RS04960, IG5_RS19260, IG5_RS20250, WP_016091214.1, IG5_RS17725, WP_000346271.1, WP_016091184.1, IG5_RS03230, WP_000488380.1, WP_000941742.1, IG5_RS01985, IG5_RS01750, WP_000411271.1, WP_000413251.1, WP_000838170.1, IG5_RS19635, WP_000677291.1, WP_000926486.1, IG5_RS00910, IG5_RS28070, IG5_RS07845, WP_000727478.1, WP_001214219.1, WP_000710079.1, WP_016090890.1, IG5_RS16335, IG5_RS17245, IG5_RS25975, WP_000645240.1, WP_016091118.1, WP_001158487.1, IG5_RS15375, WP_001215030.1, WP_000437654.1, WP_016090704.1, WP_016090923.1, WP_001003629.1, IG5_RS19005, IG5_RS10065, WP_002040014.1, WP_000648376.1, IG5_RS02835, IG5_RS02830, WP_000148219.1